TBhypo3219Balanced (celawson87/reverseEcology), a genome-scale metabolic model of an organism or community that the file does not name: subsystems with one or two reactions (part 2 of 2)

Dehydrogenase complexes|TCA Cycle|Pyruvate metabolism II: acetyl-CoA, acetogenesis from pyruvate
- NAD + Dihydrolipoamide ⇌ H+ + NADH + Lipoamide in the cytoplasm. Dihydrolipoamide:NAD+ oxidoreductase (EC 1.8.1.4), encoded by kb|g.234901.CDS.998.

Ribosome biogenesis bacterial|tRNA modification Bacteria|rRNA modification Bacteria
- ribose-5-phosphate + Uracil → H2O + Pseudouridine 5'-phosphate in the cytoplasm. Uracil hydro-lyase (adding D-ribose 5-phosphate) (EC 4.2.1.70), encoded by (unknown gene and kb|g.234901.CDS.1206) or unknown genes and kb|g.234901.CDS.119 and unknown gene and kb|g.234901.CDS.1221).

Common Pathway For Synthesis of Aromatic Compounds (DAHP synthase to chorismate)|Chorismate Synthesis|YgfZ
- 5-O--1-Carboxyvinyl-3-phosphoshikimate → H+ + Phosphate + Chorismate in the cytoplasm. 5-O-(1-Carboxyvinyl)-3-phosphoshikimate phosphate-lyase (EC 4.2.3.5), encoded by kb|g.234901.CDS.431.

Branched-Chain Amino Acid Biosynthesis|Acetoin, butanediol metabolism
- 2-Hydroxyethyl-ThPP + 2-Oxobutyrate ⇌ 2-Aceto-2-hydroxybutanoate + TPP in the cytoplasm. (S)-2-Aceto-2-hydroxybutanoate pyruvate-lyase (carboxylating) (EC 2.2.1.6), encoded by kb|g.234901.CDS.506 and kb|g.234901.CDS.507.
- ALCTT + TPP ⇌ Pyruvate + 2-Hydroxyethyl-ThPP in the cytoplasm. 2-Acetolactate pyruvate-lyase (carboxylating) (EC 2.2.1.6), encoded by kb|g.234901.CDS.506 and kb|g.234901.CDS.507.

polyprenyl synthesis|Nonmevalonate Branch of Isoprenoid Biosynthesis|Isoprenoid Biosynthesis
- NADP + 2-C-methyl-D-erythritol4-phosphate ⇌ H+ + NADPH + 1-deoxy-D-xylulose5-phosphate in the cytoplasm. 1-Deoxy-D-xylulose-5-phosphate isomeroreductase (EC 1.1.1.267), encoded by kb|g.234901.CDS.135.

Glycerate metabolism|D-galactarate, D-glucarate and D-glycerate catabolism|Allantoin degradation|Photorespiration (oxidative C2 cycle)|Allantoin Utilization
- NAD + Glycerate ⇌ H+ + NADH + Tartronate semialdehyde in the cytoplasm. (R)-Glycerate:NAD+ oxidoreductase (EC 1.1.1.60), encoded by kb|g.234901.CDS.483.
- NADP + Glycerate ⇌ H+ + NADPH + Tartronate semialdehyde in the cytoplasm. (R)-Glycerate:NADP+ oxidoreductase (EC 1.1.1.60), encoded by kb|g.234901.CDS.483.

Inorganic Sulfur Assimilation|Sulfate assimilation|Cysteine Biosynthesis
- ATP + H2O + Sulfate + GTP ⇌ PPi + Phosphate + GDP + APS in the cytoplasm. Sulfate adenyltransferase (EC 2.7.7.4), encoded by kb|g.234901.CDS.784 and kb|g.234901.CDS.783.

Dehydrogenase complexes|TCA Cycle
- H+ + 2-Oxoglutarate + TPP → CO2 + 3-Carboxy-1-hydroxypropyl-ThPP in the cytoplasm. 2-Oxoglutarate:Thiamin diphosphate 2-oxidoreductase(decarboxylating (EC 1.2.4.2), encoded by kb|g.234901.CDS.232.
- Lipoamide + 3-Carboxy-1-hydroxypropyl-ThPP ⇌ TPP + S-Succinyldihydrolipoamide in the cytoplasm. 3-Carboxy-1-hydroxypropyl-ThPP:lipoamde (EC 1.2.4.2), encoded by kb|g.234901.CDS.232.

UDP-N-acetylmuramate from Fructose-6-phosphate Biosynthesis|Sialic Acid Metabolism
- D-Glucosamine1-phosphate ⇌ D-Glucosamine phosphate in the cytoplasm. D-Glucosamine 1-phosphate 1,6-phosphomutase (EC 5.4.2.10, 5.4.2.2), encoded by kb|g.234901.CDS.1209.

Chitin and N-acetylglucosamine utilization|Formaldehyde assimilation: Ribulose monophosphate pathway|Sugar utilization in Thermotogales
- H2O + D-Glucosamine phosphate → NH3 + D-fructose-6-phosphate in the cytoplasm. D-Glucosamine-6-phosphate ketol-isomerase(deaminating) (EC 3.5.99.6), encoded by kb|g.234901.CDS.1028.

Dehydrogenase complexes|Methionine Degradation|Pyruvate metabolism II: acetyl-CoA, acetogenesis from pyruvate
- CO2 + 2-Hydroxyethyl-ThPP → H+ + Pyruvate + TPP in the cytoplasm. pyruvate:thiamin diphosphate acetaldehydetransferase (EC 1.2.4.1, 2.2.1.6, 4.1.1.1), encoded by (kb|g.234901.CDS.506 and kb|g.234901.CDS.507) or (kb|g.234901.CDS.398 and kb|g.234901.CDS.399).

Purine Utilization|Chitin and N-acetylglucosamine utilization|(GlcNAc)2 Catabolic Operon|Sugar utilization in Thermotogales
- H2O + Chitobiose → 2 N-Acetyl-D-glucosamine in the cytoplasm. Hexosaminidase (EC 3.2.1.52), encoded by kb|g.234901.CDS.1022 or kb|g.234901.CDS.499 or kb|g.234901.CDS.493.

Dehydrogenase complexes|Pyruvate metabolism II: acetyl-CoA, acetogenesis from pyruvate
- Lipoamide + 2-Hydroxyethyl-ThPP ⇌ TPP + S-Acetyldihydrolipoamide in the cytoplasm. 2-(alpha-Hydroxyethyl)thiamine diphosphate:lipoamide (EC 1.2.4.1), encoded by kb|g.234901.CDS.398 and kb|g.234901.CDS.399.

Glycolysis and Gluconeogenesis, including Archaeal enzymes|Calvin-Benson cycle
- NAD + Phosphate + Glyceraldehyde3-phosphate ⇌ NADH + 1,3-Bisphospho-D-glycerate in the cytoplasm. D-Glyceraldehyde-3-phosphate:NAD+ oxidoreductase(phosphorylating) (EC 1.2.1.12, 1.2.1.13, 1.2.1.59), encoded by kb|g.234901.CDS.847.

Perosamine Synthesis Vibrio|Colanic acid biosynthesis
- GDP-mannose → H2O + GDP-4-dehydro-D-rhamnose in the cytoplasm. GDPmannose 4,6-hydro-lyase (EC 4.2.1.47), encoded by kb|g.234901.CDS.981.

NAD and NADP cofactor biosynthesis global|Nudix proteins (nucleoside triphosphate hydrolases)
- H2O + ADPribose → ribose-5-phosphate + AMP in the cytoplasm. ADPribose ribophosphohydrolase (EC 3.6.1.13), encoded by kb|g.234901.CDS.1215.

Peptidoglycan Biosynthesis|Methicillin resistance in Staphylococci|Peptidoglycan Biosynthesis 2
- ATP + meso-2,6-Diaminopimelate + UDP-N-acetylmuramoyl-L-alanyl-D-glutamate → ADP + H+ + Phosphate + UDP-N-acetylmuramoyl-L-alanyl-D-gamma-glutamyl-meso-2-6-diaminopimelate in the cytoplasm. UDP-N-acetylmuramoyl-L-alanyl-D-glutamate:meso-2,6- (EC 6.3.2.13), encoded by kb|g.234901.CDS.105.

Staphylococcal pathogenicity islands SaPI|Purine conversions
- ATP + H2O + L-Glutamine + XMP → H+ + PPi + L-Glutamate + AMP + GMP in the cytoplasm. Xanthosine-5'-phosphate:L-glutamine amido-ligase (AMP-forming) (EC 6.3.5.2), encoded by kb|g.234901.CDS.883.

Calvin-Benson cycle|Pyridoxin (Vitamin B6) Biosynthesis|Glutaredoxins|Redox-dependent regulation of nucleus processes|Glycolysis and Gluconeogenesis|Entner-Doudoroff Pathway
- NAD + H2O + D-Erythrose4-phosphate → 2 H+ + NADH + 4-Phosphoerythronate in the cytoplasm. D-erythrose 4-phosphate:NAD+ oxidoreductase (EC 1.2.1.72), encoded by kb|g.234901.CDS.847.

Fructose utilization
- ATP + D-Tagatose 6-phosphate ⇌ ADP + D-Tagatose 1,6-biphosphate in the cytoplasm. ATP:D-tagatose-6-phosphate 1-phosphotransferase (EC 2.7.1.11, 2.7.1.144, 2.7.1.145, 2.7.1.56), encoded by kb|g.234901.CDS.522.
- ATP + D-Fructose ⇌ ADP + D-fructose-6-phosphate in the cytoplasm. ATP:D-fructose 6-phosphotransferase (EC 2.7.1.1, 2.7.1.4), encoded by kb|g.234901.CDS.537 or kb|g.234901.CDS.211.

Proline Synthesis|Proline, 4-hydroxyproline uptake and utilization
- ATP + H+ + L-Glutamate ⇌ ADP + L-Glutamyl 5-phosphate in the cytoplasm. ATP:L-glutamate 5-phosphotransferase (EC 2.7.2.11), encoded by kb|g.234901.CDS.148.

De Novo Pyrimidine Synthesis|Allantoin degradation|YgfZ|Zinc regulated enzymes
- H2O + S-Dihydroorotate ⇌ H+ + N-Carbamoyl-L-aspartate in the cytoplasm. (S)-Dihydroorotate amidohydrolase (EC 3.5.2.3), encoded by kb|g.234901.CDS.856.

MLST|Glycerolipid and Glycerophospholipid Metabolism in Bacteria|Dihydroxyacetone kinases|Glycerol and Glycerol-3-phosphate Uptake and Utilization
- ATP + Glycerol ⇌ ADP + Glycerol-3-phosphate in the cytoplasm. ATP:glycerol 3-phosphotransferase (EC 2.7.1.30), encoded by kb|g.234901.CDS.316.

Glycine and Serine Utilization|Serine Biosynthesis|Pyridoxin (Vitamin B6) Biosynthesis|Aminotransferases:Aromatic Pathway and More, A work in progress
- 2-Oxoglutarate + phosphoserine ⇌ 3-Phosphonooxypyruvate + L-Glutamate in the cytoplasm. 3-Phosphoserine:2-oxoglutarate aminotransferase (EC 2.6.1.52), encoded by kb|g.234901.CDS.509.
- 2-Oxoglutarate + 4-(Phosphonooxy)-threonine ⇌ L-Glutamate + 2-Oxo-3-hydroxy-4-phosphobutanoate in the cytoplasm. O-Phospho-4-hydroxy-L-threonine:2-oxoglutarate aminotransferase (EC 2.6.1.52), encoded by kb|g.234901.CDS.509.

Deoxyribose and Deoxynucleoside Catabolism|Adenosyl nucleosidases|Purine conversions|pyrimidine conversions
- Phosphate + Nicotinate D-ribonucleoside ⇌ Ribose 1-phosphate + Niacin in the cytoplasm. Nicotinate D-ribonucleoside:orthophosphate ribosyltransferase (EC 2.4.2.1), encoded by kb|g.234901.CDS.15.
- Phosphate + N-Ribosylnicotinamide ⇌ Ribose 1-phosphate + Nicotinamide in the cytoplasm. N-Ribosylnicotinamide:orthophosphate ribosyltransferase (EC 2.4.2.1), encoded by kb|g.234901.CDS.15.

Deoxyribose and Deoxynucleoside Catabolism|pyrimidine conversions
- H+ + Phosphate + Thymidine ⇌ deoxyribose-1-phosphate + Thymine in the cytoplasm. Thymidine:orthophosphate deoxyribosyltransferase (EC 2.4.2.4), encoded by kb|g.234901.CDS.18.

ECF class transporters|Biotin biosynthesis
- ATP [cytoplasm] + H2O [cytoplasm] + BIOT [extracellular] → ADP [cytoplasm] + H+ [cytoplasm] + Phosphate [cytoplasm] + BIOT [cytoplasm]. Biotin ABC transporter, encoded by kb|g.234901.CDS.8.

Transport of Manganese
- H+ [extracellular] + Mn2+ [extracellular] → H+ [cytoplasm] + Mn2+ [cytoplasm]. manganese transport in via proton symport (EC 2.A.55.-.-), encoded by kb|g.234901.CDS.895.

Glycine and Serine Utilization|Serine Biosynthesis|Glycine cleavage system|Serine-glyoxylate cycle|Glycine Biosynthesis|Folate Biosynthesis|Flavohaemoglobin|Photorespiration (oxidative C2 cycle)|Folate Biosynthesis (Phoenix Copy)|5-FCL-like protein
- Glycine + H2O + 5-10-Methylenetetrahydrofolate ⇌ Tetrahydrofolate + L-Serine in the cytoplasm. 5,10-Methylenetetrahydrofolate:glycine hydroxymethyltransferase (EC 2.1.2.1), encoded by kb|g.234901.CDS.290.

One-carbon metabolism by tetrahydropterines|Serine-glyoxylate cycle
- NADP + 5-10-Methylenetetrahydrofolate ⇌ NADPH + 5-10-Methenyltetrahydrofolate in the cytoplasm. 5,10-methylenetetrahydrofolate:NADP+ oxidoreductase (EC 1.5.1.5), encoded by kb|g.234901.CDS.609 and kb|g.234901.CDS.609.

Fatty Acid Biosynthesis FASII|Na+ translocating decarboxylases and related biotin-dependent enzymes
- Acetyl-CoA + Carboxybiotin-carboxyl-carrier protein → Malonyl-CoA + Holo-[carboxylase] in the cytoplasm. Acetyl-CoA:carbon-dioxide ligase (ADP-forming) (EC 6.4.1.2), encoded by kb|g.234901.CDS.326 and kb|g.234901.CDS.326.

Protection from Reactive Oxygen Species|Photorespiration (oxidative C2 cycle)|Oxidative stress
- 2 H2O2 → 2 H2O + O2 in the cytoplasm. hydrogen-peroxide:hydrogen-peroxide oxidoreductase (EC 1.11.1.6), encoded by kb|g.234901.CDS.905.

Nonmevalonate Branch of Isoprenoid Biosynthesis|Isoprenoid Biosynthesis
- H+ + NADH + 2-C-methyl-D-erythritol2-4-cyclodiphosphate → NAD + H2O + 1-Hydroxy-2-methyl-2-butenyl 4-diphosphate in the cytoplasm. MECDPDH, encoded by kb|g.234901.CDS.133.

Putrescine utilization pathways
- 2-Oxoglutarate + GABA ⇌ L-Glutamate + 4-Oxobutanoate in the cytoplasm. 4-Aminobutanoate:2-oxoglutarate aminotransferase (EC 2.6.1.19), encoded by kb|g.234901.CDS.360.

4-Hydroxyphenylacetic acid catabolic pathway|Aromatic amino acid degradation
- 2-Oxohept-3-enedioate → 2-Hydroxyhepta-2,4-dienedioate in the cytoplasm. rxn02885 (EC 5.3.3.-), encoded by kb|g.234901.CDS.840.

Glyoxylate bypass|Glyoxylate Synthesis
- H+ + CoA + Citrate → Acetyl-CoA + H2O + Oxaloacetate in the cytoplasm. Citrate oxaloacetate-lyase ((pro-3S)-CH2COO- -> acetyl-CoA) (EC 2.3.3.1, 2.3.3.3, 4.1.3.7), encoded by kb|g.234901.CDS.343 or kb|g.234901.CDS.344.

Dehydrogenase complexes|TCA Cycle|Serine-glyoxylate cycle
- ATP + CoA + Succinate ⇌ ADP + Phosphate + Succinyl-CoA in the cytoplasm. Succinate:CoA ligase (ADP-forming) (EC 6.2.1.4, 6.2.1.5), encoded by (kb|g.234901.CDS.611 or kb|g.234901.CDS.612) and kb|g.234901.CDS.610.

Pentose phosphate pathway|YgfZ|De Novo Purine Biosynthesis
- ATP + ribose-5-phosphate ⇌ AMP + PRPP in the cytoplasm. ATP:D-ribose-5-phosphate pyrophosphotransferase (EC 2.7.6.1), encoded by kb|g.234901.CDS.551.

Glutamate dehydrogenases|Glutamine, Glutamate, Aspartate and Asparagine Biosynthesis
- NAD + H2O + L-Glutamate ⇌ H+ + NADH + NH3 + 2-Oxoglutarate in the cytoplasm. L-Glutamate:NAD+ oxidoreductase (deaminating) (EC 1.4.1.2, 1.4.1.3, 1.4.1.4), encoded by kb|g.234901.CDS.497 or kb|g.234901.CDS.496.

Histidine Degradation|Hydantoin metabolism
- 4-Imidazolone-5-propanoate ⇌ H2O + Urocanate in the cytoplasm. 4,5-Dihydro-4-oxo-5-imidazolepropanoate hydro-lyase (EC 4.2.1.49), encoded by kb|g.234901.CDS.1061.

Methionine Biosynthesis
- ATP + L-Methionine + H2O → PPi + Phosphate + S-Adenosyl-L-methionine in the cytoplasm. ATP:L-methione S-adenosyltransferase (EC 2.5.1.6), encoded by kb|g.234901.CDS.866.

De Novo Pyrimidine Synthesis|Macromolecular synthesis operon
- 2 ATP + H2O + L-Glutamine + H2CO3 → 2 ADP + H+ + Phosphate + L-Glutamate + Carbamoylphosphate in the cytoplasm. Carbon-dioxide:L-glutamine amido-ligase (ADP-forming, (EC 6.3.5.5), encoded by kb|g.234901.CDS.857 and (kb|g.234901.CDS.859 or kb|g.234901.CDS.858).

Glu-tRNA(Gln) transamidation|tRNA aminoacylation|Heme and Siroheme Biosynthesis
- ATP + H+ + L-Glutamate + tRNA-Glu → PPi + AMP + L-Glutamyl-tRNA-Glu in the cytoplasm. L-Glutamate:tRNA(Glu) ligase (AMP-forming) (EC 6.1.1.17, 6.1.1.24), encoded by kb|g.234901.CDS.577.

Di-Inositol-Phosphate biosynthesis
- Inositol 1-phosphate ⇌ D-glucose-6-phosphate in the cytoplasm. 1L-myo-Inositol-1-phosphate lyase (isomerizing) (EC 5.5.1.4), encoded by kb|g.234901.CDS.630.

Chorismate Synthesis|Phenylalanine synthesis
- Chorismate → Prephenate in the cytoplasm. Chorismate pyruvatemutase (EC 5.4.99.5), encoded by kb|g.234901.CDS.1222.

Biogenesis of c-type cytochromes|Experimental tye|Heme and Siroheme Biosynthesis
- Fe2+ + Protoporphyrin ⇌ 2 H+ + Heme in the cytoplasm. Protoporphyrin ferro-lyase (EC 4.99.1.1), encoded by kb|g.234901.CDS.642.

Glycolysis and Gluconeogenesis, including Archaeal enzymes|Calvin-Benson cycle|Glycolysis and Gluconeogenesis
- H2O + D-fructose-1,6-bisphosphate → H+ + Phosphate + D-fructose-6-phosphate in the cytoplasm. D-Fructose-1,6-bisphosphate 1-phosphohydrolase (EC 3.1.3.11), encoded by kb|g.234901.CDS.780.

Dehydrogenase complexes|Lipoic acid metabolism|Acetoin, butanediol metabolism
- Acetyl-CoA + Dihydrolipoamide ⇌ CoA + S-Acetyldihydrolipoamide in the cytoplasm. acetyl-CoA:enzyme N6-(dihydrolipoyl)lysine S-acetyltransferase (EC 2.3.1.12), encoded by kb|g.234901.CDS.397.

Folate Biosynthesis|Folate Biosynthesis (Phoenix Copy)|Chorismate: Intermediate for synthesis of PAPA antibiotics, PABA, anthranilate, 3-hydroxyanthranilate and more.|Tryptophan synthesis
- L-Glutamine + Chorismate ⇌ L-Glutamate + ADC in the cytoplasm. chorismate:L-glutamine aminotransferase (EC 2.6.1.85), encoded by kb|g.234901.CDS.915.

Transport of Nickel and Cobalt
- ATP [cytoplasm] + H2O [cytoplasm] + Ni2+ [extracellular] → ADP [cytoplasm] + H+ [cytoplasm] + Phosphate [cytoplasm] + Ni2+ [cytoplasm]. Nickel-ABC transport (EC 3.6.3.24, 7.2.2.i), encoded by kb|g.234901.CDS.907.

cAMP signaling in bacteria
- ATP → PPi + cAMP in the cytoplasm. ATP pyrophosphate-lyase (cyclizing) (EC 4.6.1.1), encoded by kb|g.234901.CDS.749.

Methionine Biosynthesis|Methionine Degradation
- H2O + S-Adenosyl-homocysteine ⇌ Homocysteine + Adenosine in the cytoplasm. S-Adenosyl-L-homocysteine hydrolase (EC 3.3.1.1), encoded by kb|g.234901.CDS.950.

Anaerobic benzoate metabolism|Butanol Biosynthesis|Acetone Butanol Ethanol Synthesis|Acetyl-CoA fermentation to Butyrate|Polyhydroxybutyrate metabolism
- NADP + (S)-3-Hydroxybutyryl-CoA ⇌ H+ + NADPH + Acetoacetyl-CoA in the cytoplasm. (S)-3-Hydroxybutanoyl-CoA:NADP+ oxidoreductase (EC 1.1.1.157), encoded by kb|g.234901.CDS.27.

Calvin-Benson cycle|Pentose phosphate pathway|D-ribose utilization|Dihydroxyacetone kinases
- ribose-5-phosphate ⇌ D-Ribulose5-phosphate in the cytoplasm. D-Ribose-5-phosphate ketol-isomerase (EC 5.3.1.6), encoded by kb|g.234901.CDS.291.

Deoxyribose and Deoxynucleoside Catabolism
- deoxyribose-5-phosphate ⇌ Acetaldehyde + Glyceraldehyde3-phosphate in the cytoplasm. 2-Deoxy-D-ribose-5-phosphate acetaldehyde-lyase (EC 4.1.2.4), encoded by kb|g.234901.CDS.12.

Isoleucine degradation|Valine degradation
- Dihydrolipoamide + 2-Methylbutyryl-CoA ⇌ CoA + S-(2-Methylbutanoyl)-dihydrolipoamide-E in the cytoplasm. (S)-2-methylbutanoyl-CoA:enzyme N6-(dihydrolipoyl)lysine (EC 2.3.1.168), encoded by kb|g.234901.CDS.491.
- Isobutyryl-CoA + Dihydrolipoamide ⇌ CoA + S-(2-Methylpropionyl)-dihydrolipoamide in the cytoplasm. 2-methylpropanoyl-CoA:enzyme N6-(dihydrolipoyl)lysine (EC 2.3.1.168), encoded by kb|g.234901.CDS.491.

Sodium Hydrogen Antiporter
- H+ [cytoplasm] + Na+ [extracellular] ⇌ H+ [extracellular] + Na+ [cytoplasm]. Proton sodium antiport, encoded by kb|g.234901.CDS.798.

Glycerate metabolism|Glycolysis and Gluconeogenesis, including Archaeal enzymes|Pyruvate metabolism I: anaplerotic reactions, PEP|Glycolysis and Gluconeogenesis|Fermentations: Mixed acid|Entner-Doudoroff Pathway
- ATP + Pyruvate ⇌ ADP + Phosphoenolpyruvate in the cytoplasm. ATP:pyruvate O2-phosphotransferase (EC 2.7.1.40), encoded by kb|g.234901.CDS.450.

Glycine and Serine Utilization|Glycine cleavage system|Photorespiration (oxidative C2 cycle)|YgfZ
- S-Aminomethyldihydrolipoylprotein + Tetrahydrofolate → NH3 + 5-10-Methylenetetrahydrofolate + Dihydrolipolprotein in the cytoplasm. S-aminomethyldihydrolipoylprotein:(6S)-tetrahydrofolate (EC 2.1.2.10), encoded by kb|g.234901.CDS.742 and kb|g.234901.CDS.1072.

Polyamine Metabolism|Putrescine utilization pathways
- NAD + H2O + 4-Aminobutanal → 2 H+ + NADH + GABA in the cytoplasm. 4-aminobutanal:NAD+ 1-oxidoreductase (EC 1.2.1.19, 1.2.1.3), encoded by kb|g.234901.CDS.411 or (kb|g.234901.CDS.13 or kb|g.234901.CDS.14).

Peptide methionine sulfoxide reductase
- trdox + L-Methionine + H2O ⇌ trdrd + L-Methionine S-oxide in the cytoplasm. L-methionine:oxidized-thioredoxin S-oxidoreductase (EC 1.8.4.13, 1.8.4.14), encoded by kb|g.234901.CDS.799.
- trdox + H2O + Peptide-L-methionine ⇌ trdrd + Peptide-L-methionine (R)-S-oxide in the cytoplasm. peptide-methionine:thioredoxin-disulfide S-oxidoreductase (EC 1.8.4.12), encoded by kb|g.234901.CDS.460.

Biotin biosynthesis
- S-Adenosyl-L-methionine + 8-Amino-7-oxononanoate ⇌ S-Adenosyl-4-methylthio-2-oxobutanoate + 7-8-Diaminononanoate in the cytoplasm. S-Adenosyl-L-methionine:8-amino-7-oxononanoate aminotransferase (EC 2.6.1.62), encoded by kb|g.234901.CDS.917.

Lysine Biosynthesis DAP Pathway|Threonine and Homoserine Biosynthesis
- Phosphate + NADP + L-Aspartate4-semialdehyde → NADPH + 4-Phospho-L-aspartate in the cytoplasm. L-Aspartate-4-semialdehyde:NADP+ oxidoreductase (phosphorylating) (EC 1.2.1.11), encoded by kb|g.234901.CDS.348.

Pseudomonas quinolone signal PQS|NAD and NADP cofactor biosynthesis global|Tryptophan catabolism
- H2O + 3-Hydroxy-L-kynurenine → H+ + L-Alanine + 3-Hydroxyanthranilate in the cytoplasm. 3-Hydroxy-L-kynurenine hydrolase (EC 3.7.1.3), encoded by kb|g.234901.CDS.26.

De Novo Pyrimidine Synthesis|YgfZ
- PPi + Orotidylic acid → PRPP + Orotate in the cytoplasm. Orotidine-5'-phosphate:pyrophosphate phosphoribosyltransferase (EC 2.4.2.10), encoded by kb|g.234901.CDS.1094.

Glycolysis and Gluconeogenesis, including Archaeal enzymes|Calvin-Benson cycle|YgfZ|Glycolysis and Gluconeogenesis|Entner-Doudoroff Pathway
- ATP + H+ + 3-Phosphoglycerate ⇌ ADP + 1,3-Bisphospho-D-glycerate in the cytoplasm. ATP:3-phospho-D-glycerate 1-phosphotransferase (EC 2.7.2.3), encoded by kb|g.234901.CDS.848.

Glycolysis and Gluconeogenesis, including Archaeal enzymes|Calvin-Benson cycle|MLST|Dihydroxyacetone kinases|Glycolysis and Gluconeogenesis
- Glyceraldehyde3-phosphate ⇌ Glycerone-phosphate in the cytoplasm. D-Glyceraldehyde-3-phosphate ketol-isomerase (EC 5.3.1.1), encoded by kb|g.234901.CDS.849.

Glycine and Serine Utilization|Serine Biosynthesis
- H2O + phosphoserine → H+ + Phosphate + L-Serine in the cytoplasm. L-O-Phosphoserine phosphohydrolase (EC 3.1.3.3), encoded by kb|g.234901.CDS.6 or kb|g.234901.CDS.5.

HPr catabolite repression system
- PPi + H2O → 2 H+ + 2 Phosphate in the cytoplasm. Pyrophosphate phosphohydrolase (EC 3.6.1.1), encoded by kb|g.234901.CDS.28.

Dehydrogenase complexes|Acetoin, butanediol metabolism
- CoA + NAD + ACTN ⇌ Acetaldehyde + H+ + Acetyl-CoA + NADH in the cytoplasm. Acetoin dehydrogenase (EC 2.3.1.190), encoded by unknown genes and kb|g.234901.CDS.480 and kb|g.234901.CDS.481.

Polyamine Metabolism|Arginine and Ornithine Degradation
- H2O + Agmatine → Urea + Putrescine in the cytoplasm. Agmatine amidinohydrolase (EC 3.5.3.11), encoded by kb|g.234901.CDS.600 or kb|g.234901.CDS.435.

Pseudomonas quinolone signal PQS|NAD and NADP cofactor biosynthesis global
- O2 + L-Tryptophan → N-Formylkynurenine in the cytoplasm. L-tryptophan:oxygen 2,3-oxidoreductase (decyclizing) (EC 1.13.11.11, 1.13.11.52), encoded by kb|g.234901.CDS.25.